Biosynthesis of secondary metabolites - Shewanella spartinae (part 2 of 3)
KEGG pathway sspa01110
Organism: Shewanella spartinae (Prokaryotes > Bacteria > other Gammaproteobacteria > Shewanella)
Genes are placed on KEGG's reference pathway by orthology. The organism may not use every step.

Phenylalanine biosynthesis, chorismate => phenylpyruvate => phenylalanine (module M00024, complete in this genome):
3) Phenylpyruvate <=> L-Phenylalanine. L-Phenylalanine + 2-Oxoglutarate <=> Phenylpyruvate + L-Glutamate (R00694, EC 2.6.1.1, 2.6.1.57, 2.6.1.9). Catalysed by aspartate aminotransferase: K0I31_10075; histidinol-phosphate aminotransferase: hisC; aromatic-amino-acid transaminase: K0I31_10430.

Cysteine biosynthesis, serine => cysteine (module M00021, complete in this genome):
1) L-Serine <=> O-Acetyl-L-serine. L-Serine + Acetyl-CoA <=> O-Acetyl-L-serine + CoA (R00586, EC 2.3.1.30). Catalysed by serine O-acetyltransferase: cysE (K0I31_12095).
2) O-Acetyl-L-serine + Hydrogen sulfide <=> L-Cysteine. O-Acetyl-L-serine + Hydrogen sulfide <=> L-Cysteine + Acetate (R00897, EC 2.5.1.47). Catalysed by cysteine synthase: cysK (K0I31_12440).

C5 isoprenoid biosynthesis, non-mevalonate pathway (module M00096, partly present):
1) D-Glyceraldehyde 3-phosphate + Pyruvate <=> 1-Deoxy-D-xylulose 5-phosphate. Pyruvate + D-Glyceraldehyde 3-phosphate <=> 1-Deoxy-D-xylulose 5-phosphate + CO2 (R05636, EC 2.2.1.7). Catalysed by 1-deoxy-D-xylulose-5-phosphate synthase: dxs (K0I31_14425).
2) 1-Deoxy-D-xylulose 5-phosphate <=> 2-C-Methyl-D-erythritol 4-phosphate. 2-C-Methyl-D-erythritol 4-phosphate + NADP+ <=> 1-Deoxy-D-xylulose 5-phosphate + NADPH + H+ (R05688, EC 1.1.1.267). Catalysed by 1-deoxy-D-xylulose-5-phosphate reductoisomerase: ispC (K0I31_13675).
3) 2-C-Methyl-D-erythritol 4-phosphate <=> 4-(Cytidine 5'-diphospho)-2-C-methyl-D-erythritol. 2-C-Methyl-D-erythritol 4-phosphate + CTP <=> 4-(Cytidine 5'-diphospho)-2-C-methyl-D-erythritol + Diphosphate (R05633, EC 2.7.7.60). Catalysed by 2-C-methyl-D-erythritol 4-phosphate cytidylyltransferase: ispD (K0I31_06110).
4) 4-(Cytidine 5'-diphospho)-2-C-methyl-D-erythritol <=> 2-Phospho-4-(cytidine 5'-diphospho)-2-C-methyl-D-erythritol. 4-(Cytidine 5'-diphospho)-2-C-methyl-D-erythritol + ATP <=> 2-Phospho-4-(cytidine 5'-diphospho)-2-C-methyl-D-erythritol + ADP (R05634, EC 2.7.1.148). Catalysed by 4-diphosphocytidyl-2-C-methyl-D-erythritol kinase: ispE (K0I31_15160).
5) 2-Phospho-4-(cytidine 5'-diphospho)-2-C-methyl-D-erythritol <=> 2-C-Methyl-D-erythritol 2,4-cyclodiphosphate. 2-Phospho-4-(cytidine 5'-diphospho)-2-C-methyl-D-erythritol <=> 2-C-Methyl-D-erythritol 2,4-cyclodiphosphate + CMP (R05637, EC 4.6.1.12). Catalysed by 2-C-methyl-D-erythritol 2,4-cyclodiphosphate synthase: ispF (K0I31_06115).
6) 2-C-Methyl-D-erythritol 2,4-cyclodiphosphate <=> 1-Hydroxy-2-methyl-2-butenyl 4-diphosphate. 2-C-Methyl-D-erythritol 2,4-cyclodiphosphate + 2 Reduced ferredoxin <=> 1-Hydroxy-2-methyl-2-butenyl 4-diphosphate + H2O + 2 Oxidized ferredoxin (R08689, EC 1.17.7.1). Catalysed by (E)-4-hydroxy-3-methylbut-2-enyl-diphosphate synthase: ispG (K0I31_06470). Alternatively: 1-Hydroxy-2-methyl-2-butenyl 4-diphosphate + H2O + Oxidized flavodoxin <=> 2-C-Methyl-D-erythritol 2,4-cyclodiphosphate + Reduced flavodoxin (R10859, EC 1.17.7.3). Catalysed by (E)-4-hydroxy-3-methylbut-2-enyl-diphosphate synthase: ispG.
7) 1-Hydroxy-2-methyl-2-butenyl 4-diphosphate <=> Isopentenyl diphosphate. 1-Hydroxy-2-methyl-2-butenyl 4-diphosphate + 2 Reduced ferredoxin + 2 H+ <=> Isopentenyl diphosphate + 2 Oxidized ferredoxin + H2O (R05884, EC 1.17.7.4). Catalysed by 4-hydroxy-3-methylbut-2-en-1-yl diphosphate reductase: ispH (K0I31_05555).
8) Isopentenyl diphosphate <=> Dimethylallyl diphosphate. Reaction R01123. No gene is listed for this step.

Lysine biosynthesis, DAP aminotransferase pathway, aspartate => lysine (module M00527, partly present):
1) L-Aspartate <=> 4-Phospho-L-aspartate. Reaction R00480 (lysC, thrA, K0I31_02635), as in step 1 of module M00018.
2) 4-Phospho-L-aspartate <=> L-Aspartate 4-semialdehyde. Reaction R02291 (K0I31_12040), as in step 2 of module M00018.
3) L-Aspartate 4-semialdehyde <=> (2S,4S)-4-Hydroxy-2,3,4,5-tetrahydrodipicolinate. L-Aspartate 4-semialdehyde + Pyruvate <=> (2S,4S)-4-Hydroxy-2,3,4,5-tetrahydrodipicolinate + H2O (R10147, EC 4.3.3.7). Catalysed by 4-hydroxy-tetrahydrodipicolinate synthase: dapA (K0I31_09545).
4) (2S,4S)-4-Hydroxy-2,3,4,5-tetrahydrodipicolinate <=> 2,3,4,5-Tetrahydrodipicolinate. 2,3,4,5-Tetrahydrodipicolinate + NAD+ + H2O <=> (2S,4S)-4-Hydroxy-2,3,4,5-tetrahydrodipicolinate + NADH + H+ (R04198, EC 1.17.1.8). Catalysed by 4-hydroxy-tetrahydrodipicolinate reductase: dapB (K0I31_14795). Alternatively: 2,3,4,5-Tetrahydrodipicolinate + NADP+ + H2O <=> (2S,4S)-4-Hydroxy-2,3,4,5-tetrahydrodipicolinate + NADPH + H+ (R04199, EC 1.17.1.8). Catalysed by 4-hydroxy-tetrahydrodipicolinate reductase: dapB.
5) 2,3,4,5-Tetrahydrodipicolinate <=> LL-2,6-Diaminoheptanedioate. Reaction R07613. No gene is listed for this step.
6) LL-2,6-Diaminoheptanedioate <=> meso-2,6-Diaminoheptanedioate (R02735, EC 5.1.1.7). Catalysed by diaminopimelate epimerase: dapF (K0I31_01650).
7) meso-2,6-Diaminoheptanedioate <=> L-Lysine. meso-2,6-Diaminoheptanedioate <=> L-Lysine + CO2 (R00451, EC 4.1.1.20). Catalysed by diaminopimelate decarboxylase: lysA (K0I31_01645).

Photorespiration (module M00532, partly present):
1) D-Ribulose 1,5-bisphosphate <=> 2-Phosphoglycolate + 3-Phospho-D-glycerate. Reaction R03140. No gene is listed for this step.
2) 2-Phosphoglycolate <=> Glycolate. 2-Phosphoglycolate + H2O <=> Glycolate + Orthophosphate (R01334, EC 3.1.3.18). Catalysed by phosphoglycolate phosphatase: K0I31_01160, K0I31_08275.
3) Glycolate + Oxygen <=> Glyoxylate + Hydrogen peroxide. Reaction R00475. No gene is listed for this step.
4) Hydrogen peroxide <=> Oxygen. 2 Hydrogen peroxide <=> Oxygen + 2 H2O (R00009, EC 1.11.1.6). Catalysed by catalase: katB (K0I31_16545).
5) From the product of step 3: Glyoxylate + L-Glutamate <=> 2-Oxoglutarate + Glycine. Glycine + 2-Oxoglutarate <=> Glyoxylate + L-Glutamate (R00372, EC 2.6.1.44). Catalysed by alanine-glyoxylate transaminase / serine-glyoxylate transaminase / serine-pyruvate transaminase: K0I31_01485.
* Alternative to step 5: Glyoxylate => Glycine. L-Alanine + Glyoxylate <=> Pyruvate + Glycine (R00369, EC 2.6.1.44). Catalysed by alanine-glyoxylate transaminase / serine-glyoxylate transaminase / serine-pyruvate transaminase: K0I31_01485.
6) Glycine <=> L-Serine. 5,10-Methylenetetrahydrofolate + Glycine + H2O <=> Tetrahydrofolate + L-Serine (R00945, EC 2.1.2.1). Catalysed by glycine hydroxymethyltransferase: K0I31_05995.
7) L-Serine + Glyoxylate <=> Hydroxypyruvate + Glycine (R00588, EC 2.6.1.45). Catalysed by alanine-glyoxylate transaminase / serine-glyoxylate transaminase / serine-pyruvate transaminase: K0I31_01485.
8) Hydroxypyruvate <=> D-Glycerate. D-Glycerate + NAD+ <=> Hydroxypyruvate + NADH + H+ (R01388, EC 1.1.1.29). Catalysed by glycerate dehydrogenase: K0I31_04505.
9) D-Glycerate <=> 3-Phospho-D-glycerate. Reaction R01514. No gene is listed for this step.
10) From the product of step 7: Glycine <=> Ammonia. Glycine + Tetrahydrofolate + NAD+ <=> 5,10-Methylenetetrahydrofolate + Ammonia + CO2 + NADH + H+ (R01221, EC 1.4.1.27). Catalysed by glycine cleavage system P protein (glycine dehydrogenase): gcvP (K0I31_15945); dihydrolipoyl dehydrogenase: lpdA (K0I31_17730); glycine cleavage system T protein (aminomethyltransferase): gcvT (K0I31_15955); glycine cleavage system H protein: gcvH (K0I31_15950).

Siroheme biosynthesis, glutamyl-tRNA => siroheme (module M00846, partly present):
1) L-Glutamyl-tRNA(Glu) <=> (S)-4-Amino-5-oxopentanoate. Reaction R04109 (hemA), as in step 2 of module M00121.
2) (S)-4-Amino-5-oxopentanoate <=> 5-Aminolevulinate. Reaction R02272 (hemL), as in step 3 of module M00121.
3) 5-Aminolevulinate <=> Porphobilinogen. Reaction R00036 (hemB), as in step 4 of module M00121.
4) Porphobilinogen <=> Hydroxymethylbilane. Reaction R00084 (hemC), as in step 5 of module M00121.
5) Hydroxymethylbilane <=> Uroporphyrinogen III. Reaction R03165 (K0I31_01620), as in step 6 of module M00121.
6) Uroporphyrinogen III <=> Precorrin 2. 2 S-Adenosyl-L-methionine + Uroporphyrinogen III <=> 2 S-Adenosyl-L-homocysteine + Precorrin 2 (R03194, EC 2.1.1.107). Catalysed by uroporphyrin-III C-methyltransferase: cobA (K0I31_03420); uroporphyrin-III C-methyltransferase: K0I31_01615.
7) Precorrin 2 <=> Sirohydrochlorin. Precorrin 2 + NAD+ <=> Sirohydrochlorin + NADH + H+ (R03947, EC 1.3.1.76). Catalysed by precorrin-2 dehydrogenase: K0I31_12160.
8) Sirohydrochlorin <=> Siroheme. Reaction R02864. No gene is listed for this step.

Pantothenate biosynthesis, valine/L-aspartate => pantothenate (module M00119, partly present):
1) L-Valine <=> 3-Methyl-2-oxobutanoic acid. Reaction R01214 (K0I31_01405, K0I31_01470), as in step 5 of module M00019.
2) 3-Methyl-2-oxobutanoic acid <=> 2-Dehydropantoate. 5,10-Methylenetetrahydrofolate + 3-Methyl-2-oxobutanoic acid + H2O <=> Tetrahydrofolate + 2-Dehydropantoate (R01226, EC 2.1.2.11). Catalysed by 3-methyl-2-oxobutanoate hydroxymethyltransferase: panB (K0I31_16285).
3) 2-Dehydropantoate <=> (R)-Pantoate. (R)-Pantoate + NADP+ <=> 2-Dehydropantoate + NADPH + H+ (R02472, EC 1.1.1.169). Catalysed by 2-dehydropantoate 2-reductase: K0I31_15060.
4) New starting compound: L-Aspartate <=> beta-Alanine. L-Aspartate <=> beta-Alanine + CO2 (R00489, EC 4.1.1.11). Catalysed by aspartate 1-decarboxylase: panP (K0I31_13220).
5) (R)-Pantoate + beta-Alanine <=> Pantothenate. ATP + (R)-Pantoate + beta-Alanine <=> AMP + Diphosphate + Pantothenate (R02473, EC 6.3.2.1). Catalysed by pantoate--beta-alanine ligase: panC (K0I31_16290).

Ornithine-ammonia cycle (module M00978, partly present):
1) Ammonia <=> L-Glutamine. ATP + L-Glutamate + Ammonia <=> ADP + Orthophosphate + L-Glutamine (R00253, EC 6.3.1.2). Catalysed by glutamine synthetase: K0I31_04935, glnA (K0I31_18415).
2) L-Glutamine <=> Carbamoyl phosphate. 2 ATP + L-Glutamine + HCO3- + H2O <=> 2 ADP + Orthophosphate + L-Glutamate + Carbamoyl phosphate (R00575, EC 6.3.5.5). Catalysed by carbamoyl-phosphate synthase large subunit: carB (K0I31_14785); carbamoyl-phosphate synthase small subunit: carA (K0I31_14790).
3) Carbamoyl phosphate <=> L-Citrulline. Carbamoyl phosphate + L-Ornithine <=> Orthophosphate + L-Citrulline (R01398, EC 2.1.3.3). Catalysed by ornithine carbamoyltransferase: K0I31_01080.
4) L-Citrulline <=> N-(L-Arginino)succinate. ATP + L-Citrulline + L-Aspartate <=> AMP + Diphosphate + N-(L-Arginino)succinate (R01954, EC 6.3.4.5). Catalysed by argininosuccinate synthase: K0I31_01085.
5) N-(L-Arginino)succinate <=> L-Arginine. N-(L-Arginino)succinate <=> Fumarate + L-Arginine (R01086, EC 4.3.2.1). Catalysed by argininosuccinate lyase: argH (K0I31_01090).
6) L-Arginine <=> CO2 + Ammonia. Reaction R13308. No gene is listed for this step.

Trehalose biosynthesis, D-glucose-1P => trehalose (module M00565, partly present):
1) D-Glucose 1-phosphate <=> ADP-glucose. ATP + D-Glucose 1-phosphate <=> Diphosphate + ADP-glucose (R00948, EC 2.7.7.27). Catalysed by glucose-1-phosphate adenylyltransferase: glgC (K0I31_05925).
2) ADP-glucose <=> Amylose. ADP-glucose + Amylose <=> ADP + Amylose (R02421, EC 2.4.1.21). Catalysed by starch synthase: K0I31_05930.
3) Amylose <=> Starch (R02110, EC 2.4.1.18). Catalysed by 1,4-alpha-glucan branching enzyme: glgB (K0I31_05910).
4) Starch <=> Maltodextrin. Starch + n H2O <=> (n+1) Maltodextrin (R11261, EC 3.2.1.68). Catalysed by isoamylase: glgX (K0I31_05915).
5) Maltodextrin <=> 1-alpha-D-[(1->4)-alpha-D-Glucosyl](n-1)-alpha-D-glucopyranoside. Reaction R01824. No gene is listed for this step.
6) 1-alpha-D-[(1->4)-alpha-D-Glucosyl](n-1)-alpha-D-glucopyranoside <=> alpha,alpha-Trehalose. Reaction R11256. No gene is listed for this step.

C10-C20 isoprenoid biosynthesis, bacteria (module M00364, partly present):
1) Dimethylallyl diphosphate + Isopentenyl diphosphate <=> Geranyl diphosphate. Dimethylallyl diphosphate + Isopentenyl diphosphate <=> Diphosphate + Geranyl diphosphate (R01658, EC 2.5.1.1). Catalysed by farnesyl diphosphate synthase: ispA (K0I31_14420).
2) Geranyl diphosphate + Isopentenyl diphosphate <=> trans,trans-Farnesyl diphosphate. Geranyl diphosphate + Isopentenyl diphosphate <=> Diphosphate + trans,trans-Farnesyl diphosphate (R02003, EC 2.5.1.10). Catalysed by farnesyl diphosphate synthase: ispA.
3) trans,trans-Farnesyl diphosphate + Isopentenyl diphosphate <=> Geranylgeranyl diphosphate. Reaction R02061. No gene is listed for this step.

Further reactions:
* 3-Oxo-OPC8-CoA <=> OPC6-CoA. OPC6-CoA + Acetyl-CoA <=> CoA + 3-Oxo-OPC8-CoA (R07891, EC 2.3.1.16). Catalysed by acetyl-CoA acyltransferase: fadA (K0I31_00090), fadI (K0I31_12655), K0I31_14875.
* 3-Oxo-OPC6-CoA <=> OPC4-CoA. OPC4-CoA + Acetyl-CoA <=> CoA + 3-Oxo-OPC6-CoA (R07895, EC 2.3.1.16). Catalysed by acetyl-CoA acyltransferase: fadA, fadI, K0I31_14875.
* 3-Oxo-OPC4-CoA <=> (+)-7-Isojasmonic acid CoA. (+)-7-Isojasmonic acid CoA + Acetyl-CoA <=> CoA + 3-Oxo-OPC4-CoA (R07899, EC 2.3.1.16). Catalysed by acetyl-CoA acyltransferase: fadA, fadI, K0I31_14875.
* Acetyl-CoA <=> Acetoacetyl-CoA. 2 Acetyl-CoA <=> CoA + Acetoacetyl-CoA (R00238, EC 2.3.1.16, 2.3.1.9). Catalysed by acetyl-CoA C-acetyltransferase: K0I31_08640; acetyl-CoA acyltransferase: fadA, fadI, K0I31_14875.
* trans-Anhydromevalonate 5-phosphate <=> Isopentenyl phosphate. trans-Anhydromevalonate 5-phosphate <=> Isopentenyl phosphate + CO2 (R12895, EC 4.1.1.126). Catalysed by flavin prenyltransferase: K0I31_16340.
* D-Mannose 6-phosphate <=> D-Mannose 1-phosphate (R01818, EC 5.4.2.8). Catalysed by phosphomannomutase: K0I31_13265.
* Anthraniloyl-CoA <=> 2-Methylquinolin-4-ol. Anthraniloyl-CoA + 2 Malonyl-CoA <=> 2-Methylquinolin-4-ol + 3 CO2 + 3 CoA (R12049, EC 2.3.1.-). Catalysed by acyl carrier protein: K0I31_06650, acpP (K0I31_08320), K0I31_18180, K0I31_18185.
* Indoleglycerol phosphate <=> Indole. Indoleglycerol phosphate <=> Indole + D-Glyceraldehyde 3-phosphate (R02340, EC 4.2.1.20). Catalysed by tryptophan synthase alpha chain: trpA; tryptophan synthase beta chain: trpB.
* L-Methionine <=> S-Adenosyl-L-methionine. Orthophosphate + Diphosphate + S-Adenosyl-L-methionine <=> ATP + L-Methionine + H2O (R00177, EC 2.5.1.6). Catalysed by S-adenosylmethionine synthetase: K0I31_17290, metK (K0I31_03825).
* L-Tryptophan <=> 7-Chloro-L-tryptophan. L-Tryptophan + FADH2 + Cl- + Oxygen + H+ <=> 7-Chloro-L-tryptophan + FAD + 2 H2O (R09570, EC 1.14.19.9). Catalysed by tryptophan 7-halogenase: K0I31_05615, K0I31_11965.
* Prephenate <=> L-Arogenate. Oxaloacetate + L-Arogenate <=> L-Aspartate + Prephenate (R01731, EC 2.6.1.57). Catalysed by aromatic-amino-acid transaminase: K0I31_10430.
* L-Arogenate <=> L-Phenylalanine. L-Arogenate <=> L-Phenylalanine + H2O + CO2 (R00691, EC 4.2.1.51). Catalysed by chorismate mutase / prephenate dehydratase: K0I31_05405.
* L-Glutamate + L-Cysteine => gamma-L-Glutamyl-L-cysteine. ATP + L-Glutamate + L-Cysteine <=> ADP + Orthophosphate + gamma-L-Glutamyl-L-cysteine (R00894, EC 6.3.2.2). Catalysed by glutamate---cysteine ligase: gshA (K0I31_06240).
* trans,trans-Farnesyl diphosphate <=> di-trans,poly-cis-Undecaprenyl diphosphate. trans,trans-Farnesyl diphosphate + 8 Isopentenyl diphosphate <=> di-trans,poly-cis-Undecaprenyl diphosphate + 8 Diphosphate (R06447, EC 2.5.1.31). Catalysed by undecaprenyl diphosphate synthase: K0I31_13685.
* trans,trans-Farnesyl diphosphate <=> all-trans-Octaprenyl diphosphate. trans,trans-Farnesyl diphosphate + 5 Isopentenyl diphosphate <=> all-trans-Octaprenyl diphosphate + 5 Diphosphate (R09248, EC 2.5.1.90). Catalysed by octaprenyl-diphosphate synthase: ispB (K0I31_04410).
* Acyl-carrier protein + Malonyl-CoA <=> Malonyl-[acyl-carrier protein]. Malonyl-CoA + Acyl-carrier protein <=> CoA + Malonyl-[acyl-carrier protein] (R01626, EC 2.3.1.39). Catalysed by [acyl-carrier-protein] S-malonyltransferase: fabD (K0I31_08310).
* Acetyl-CoA <=> Malonyl-CoA. ATP + Acetyl-CoA + HCO3- <=> ADP + Orthophosphate + Malonyl-CoA (R00742, EC 6.4.1.2). Catalysed by acetyl-CoA carboxylase, biotin carboxylase subunit: accC (K0I31_17400); acetyl-CoA carboxylase biotin carboxyl carrier protein: accB (K0I31_17395).
* Acetate <=> Acetyl-CoA. ATP + Acetate + CoA <=> AMP + Diphosphate + Acetyl-CoA (R00235, EC 6.2.1.1). Catalysed by acetyl-CoA synthetase: acs (K0I31_07965).
* Propanoyl-CoA + Acetyl-CoA <=> 2-Methylacetoacetyl-CoA. Propanoyl-CoA + Acetyl-CoA <=> CoA + 2-Methylacetoacetyl-CoA (R00927, EC 2.3.1.16). Catalysed by acetyl-CoA acyltransferase: fadA, fadI, K0I31_14875.
* Acetaldehyde <=> Acetate. Acetaldehyde + NADP+ + H2O <=> Acetate + NADPH + H+ (R00711, EC 1.2.1.-). Catalysed by aldehyde dehydrogenase: K0I31_18550.
* Malonyl-CoA <=> Dodecanoyl-[acyl-carrier protein]. Malonyl-CoA + Acetyl-CoA <=> Dodecanoyl-[acyl-carrier protein] (R11671). Catalysed by 3-oxoacyl-[acyl-carrier protein] reductase: K0I31_06625, fabG (K0I31_08315), K0I31_08670, K0I31_18250; [acyl-carrier-protein] S-malonyltransferase: fabD.
* L-Aspartate <=> Oxaloacetate. L-Aspartate + 2-Oxoglutarate <=> Oxaloacetate + L-Glutamate (R00355, EC 2.6.1.1). Catalysed by aspartate aminotransferase: K0I31_10075.
* Oxaloacetate <=> Phosphoenolpyruvate. ATP + Oxaloacetate <=> ADP + Phosphoenolpyruvate + CO2 (R00341, EC 4.1.1.49). Catalysed by phosphoenolpyruvate carboxykinase (ATP): K0I31_18820.
* Pyruvate <=> Phosphoenolpyruvate. ATP + Pyruvate + H2O <=> AMP + Phosphoenolpyruvate + Orthophosphate (R00199, EC 2.7.9.2). Catalysed by pyruvate, water dikinase: ppsA (K0I31_08045).
* Pyruvate <=> Phosphoenolpyruvate. ATP + Pyruvate <=> ADP + Phosphoenolpyruvate (R00200, EC 2.7.1.40). Catalysed by pyruvate kinase: pyk (K0I31_10710).
* Pyruvate <=> Acetyl-CoA. Pyruvate + CoA + NAD+ <=> Acetyl-CoA + CO2 + NADH + H+ (R00209, EC 1.2.1.104). Catalysed by pyruvate dehydrogenase E1 component: aceE (K0I31_17740); dihydrolipoyl dehydrogenase: lpdA; pyruvate dehydrogenase E2 component (dihydrolipoyllysine-residue acetyltransferase): aceF (K0I31_17735).
* 4-Coumarate <=> 4-Hydroxystyrene. 4-Coumarate <=> 4-Hydroxystyrene + CO2 (R02952, EC 4.1.1.102). Catalysed by flavin prenyltransferase: K0I31_16340.
* Sinapyl alcohol <=> Syringyl lignin (R03919, EC 1.11.1.21). Catalysed by catalase-peroxidase: katG (K0I31_03605).
* L-Tyrosine <=> 3-(4-Hydroxyphenyl)pyruvate. L-Tyrosine + 2-Oxoglutarate <=> 3-(4-Hydroxyphenyl)pyruvate + L-Glutamate (R00734, EC 2.6.1.1, 2.6.1.57, 2.6.1.9). Catalysed by aspartate aminotransferase: K0I31_10075; histidinol-phosphate aminotransferase: hisC; aromatic-amino-acid transaminase: K0I31_10430.
* Coniferyl alcohol <=> Guaiacyl lignin (R02596, EC 1.11.1.21). Catalysed by catalase-peroxidase: katG.
* 4-Coumaryl alcohol <=> p-Hydroxyphenyl lignin (R04007, EC 1.11.1.21). Catalysed by catalase-peroxidase: katG.
* Dimethylallyl diphosphate <=> tRNA containing 6-isopentenyladenosine. Dimethylallyl diphosphate + tRNA adenine <=> Diphosphate + tRNA containing 6-isopentenyladenosine (R01122, EC 2.5.1.75). Catalysed by tRNA dimethylallyltransferase: miaA (K0I31_02890).
* Dimethylallyl diphosphate <=> 1-Hydroxy-2-methyl-2-butenyl 4-diphosphate. Dimethylallyl diphosphate + 2 Oxidized ferredoxin + H2O <=> 1-Hydroxy-2-methyl-2-butenyl 4-diphosphate + 2 Reduced ferredoxin + 2 H+ (R08210, EC 1.17.7.4). Catalysed by 4-hydroxy-3-methylbut-2-en-1-yl diphosphate reductase: ispH.
* L-Valine <=> 3-Methyl-2-oxobutanoic acid. L-Valine + Pyruvate <=> 3-Methyl-2-oxobutanoic acid + L-Alanine (R01215, EC 2.6.1.66). Catalysed by alanine-synthesizing transaminase: K0I31_09885.
* L-Valine <=> 3-Methyl-2-oxobutanoic acid. L-Valine + H2O + NAD+ <=> 3-Methyl-2-oxobutanoic acid + Ammonia + NADH + H+ (R01434, EC 1.4.1.9). Catalysed by leucine dehydrogenase: K0I31_08075.
* L-Isoleucine <=> (S)-3-Methyl-2-oxopentanoic acid. L-Isoleucine + NAD+ + H2O <=> (S)-3-Methyl-2-oxopentanoic acid + Ammonia + NADH + H+ (R02196, EC 1.4.1.9). Catalysed by leucine dehydrogenase: K0I31_08075.
* 2-Oxoglutarate <=> Succinyl-CoA. 2-Oxoglutarate + CoA + NAD+ <=> Succinyl-CoA + CO2 + NADH + H+ (R08549, EC 1.2.1.105). Catalysed by 2-oxoglutarate dehydrogenase E1 component: sucA (K0I31_08580); dihydrolipoyl dehydrogenase: lpdA; 2-oxoglutarate dehydrogenase E2 component (dihydrolipoamide succinyltransferase): odhB (K0I31_08585).
* L-Glutamate <=> 2-Oxoglutarate. 2 L-Glutamate + NADP+ <=> L-Glutamine + 2-Oxoglutarate + NADPH + H+ (R00114, EC 1.4.1.13). Catalysed by glutamate synthase (NADPH) large chain: gltB (K0I31_05205); glutamate synthase (NADPH) small chain: K0I31_05200.
* L-Glutamate <=> L-Glutamyl 5-phosphate. ATP + L-Glutamate <=> ADP + L-Glutamyl 5-phosphate (R00239, EC 2.7.2.11). Catalysed by glutamate 5-kinase: proB (K0I31_14835), proB (K0I31_15750).
* L-Glutamate <=> N-Acetyl-L-glutamate. Acetyl-CoA + L-Glutamate <=> CoA + N-Acetyl-L-glutamate (R00259, EC 2.3.1.1). Catalysed by amino-acid N-acetyltransferase: argA (K0I31_18025).
* N-Acetyl-L-glutamate <=> N-Acetyl-L-glutamate 5-phosphate. ATP + N-Acetyl-L-glutamate <=> ADP + N-Acetyl-L-glutamate 5-phosphate (R02649, EC 2.7.2.8). Catalysed by acetylglutamate kinase: argB (K0I31_01075).
* Uroporphyrinogen I <=> Coproporphyrinogen I. Uroporphyrinogen I <=> Coproporphyrinogen I + 4 CO2 (R04972, EC 4.1.1.37). Catalysed by uroporphyrinogen decarboxylase: hemE.
* Heme <=> Heme O. Heme + H2O + trans,trans-Farnesyl diphosphate <=> Heme O + Diphosphate (R07411, EC 2.5.1.141). Catalysed by heme o synthase: cyoE (K0I31_00585), cyoE (K0I31_01890).
* Heme O <=> Heme A. Heme O + H2O + 2 Acceptor <=> Heme A + 2 Reduced acceptor (R07412, EC 1.17.99.9). Catalysed by heme a synthase: K0I31_00590.
* 3-Phospho-D-glycerate <=> 3-Phospho-D-glyceroyl phosphate. ATP + 3-Phospho-D-glycerate <=> ADP + 3-Phospho-D-glyceroyl phosphate (R01512, EC 2.7.2.3). Catalysed by phosphoglycerate kinase: K0I31_03840.
* 3-Phospho-D-glycerate <=> 3-Phosphonooxypyruvate. 3-Phospho-D-glycerate + NAD+ <=> 3-Phosphonooxypyruvate + NADH + H+ (R01513, EC 1.1.1.95). Catalysed by D-3-phosphoglycerate dehydrogenase / 2-oxoglutarate reductase: serA (K0I31_16575).
* L-Serine <=> Pyruvate. L-Serine <=> Pyruvate + Ammonia (R00220, EC 4.3.1.17, 4.3.1.19). Catalysed by L-serine dehydratase: K0I31_03770, K0I31_08430; threonine dehydratase: ilvA (K0I31_01480).
* L-Serine <=> O-Phospho-L-serine. O-Phospho-L-serine + H2O <=> L-Serine + Orthophosphate (R00582, EC 3.1.3.3). Catalysed by phosphoserine phosphatase: serB (K0I31_14635).
* O-Phospho-L-serine <=> 3-Phosphonooxypyruvate. O-Phospho-L-serine + 2-Oxoglutarate <=> 3-Phosphonooxypyruvate + L-Glutamate (R04173, EC 2.6.1.52). Catalysed by phosphoserine aminotransferase: serC (K0I31_10070).
* L-Cystathionine <=> L-Homocysteine. L-Cystathionine + H2O <=> L-Homocysteine + Ammonia + Pyruvate (R01286, EC 4.4.1.13). Catalysed by cysteine-S-conjugate beta-lyase: K0I31_09215.
* L-Homocysteine <=> L-Methionine. 5-Methyltetrahydrofolate + L-Homocysteine <=> Tetrahydrofolate + L-Methionine (R00946, EC 2.1.1.13). Catalysed by 5-methyltetrahydrofolate--homocysteine methyltransferase: metH (K0I31_03615).
* 2-(2'-Methylthio)ethylmalic acid <=> 3-(2'-Methylthio)ethylmalic acid (R08620, EC 4.2.1.170). Catalysed by 3-isopropylmalate/(R)-2-methylmalate dehydratase large subunit: leuC.
* 2-Oxo-5-methylthiopentanoic acid <=> Homomethionine. 2-Oxo-5-methylthiopentanoic acid + L-Amino acid <=> Homomethionine + 2-Oxo acid (R08622, EC 2.6.1.-). Catalysed by branched-chain amino acid aminotransferase: K0I31_01405, K0I31_01470.
* L-Homocysteine <=> L-Methionine. 5-Methyltetrahydropteroyltri-L-glutamate + L-Homocysteine <=> Tetrahydropteroyltri-L-glutamate + L-Methionine (R04405, EC 2.1.1.14). Catalysed by 5-methyltetrahydropteroyltriglutamate--homocysteine methyltransferase: metE (K0I31_15580).
* D-Glycerate <=> 2-Phospho-D-glycerate. D-Glycerate + ATP <=> 2-Phospho-D-glycerate + ADP (R08572, EC 2.7.1.165). Catalysed by glycerate 2-kinase: K0I31_13215.
* 2-Phospho-D-glycerate <=> Phosphoenolpyruvate. 2-Phospho-D-glycerate <=> Phosphoenolpyruvate + H2O (R00658, EC 4.2.1.11). Catalysed by enolase 1/2/3: eno (K0I31_06100).
* 2-Phospho-D-glycerate <=> 3-Phospho-D-glycerate (R01518, EC 5.4.2.12). Catalysed by 2,3-bisphosphoglycerate-independent phosphoglycerate mutase: gpmM (K0I31_19860).
* Ammonia <=> L-Glutamine. L-Glutamine + H2O <=> L-Glutamate + Ammonia (R00256, EC 3.5.1.2, 6.3.5.5). Catalysed by glutaminase: glsB (K0I31_05690); carbamoyl-phosphate synthase large subunit: carB; carbamoyl-phosphate synthase small subunit: carA.
* L-Proline <=> (S)-1-Pyrroline-5-carboxylate. L-Proline + NAD+ <=> (S)-1-Pyrroline-5-carboxylate + NADH + H+ (R01248, EC 1.5.1.2). Catalysed by pyrroline-5-carboxylate reductase: proC (K0I31_05740), proC (K0I31_15760).
* L-Proline <=> (S)-1-Pyrroline-5-carboxylate. L-Proline + NADP+ <=> (S)-1-Pyrroline-5-carboxylate + NADPH + H+ (R01251, EC 1.5.1.2). Catalysed by pyrroline-5-carboxylate reductase: proC.
* L-Proline <=> (S)-1-Pyrroline-5-carboxylate. L-Proline + Quinone <=> (S)-1-Pyrroline-5-carboxylate + Hydroquinone (R01253, EC 1.5.5.2). Catalysed by RHH-type transcriptional regulator, proline utilization regulon repressor / proline dehydrogenase / delta 1-pyrroline-5-carboxylate dehydrogenase: putA (K0I31_03135).
* ATP + Glycerol <=> ADP + sn-Glycerol 3-phosphate (R00847, EC 2.7.1.30). Catalysed by glycerol kinase: glpK (K0I31_17965).
* Links Triacylglycerol and 1,2-Diacyl-sn-glycerol. Triacylglycerol + H2O <=> 1,2-Diacyl-sn-glycerol + Fatty acid (R02250, EC 3.1.1.3). Catalysed by triacylglycerol lipase: K0I31_17180.
* CDP-diacylglycerol <=> Phosphatidylserine. CDP-diacylglycerol + L-Serine <=> CMP + Phosphatidylserine (R01800, EC 2.7.8.8). Catalysed by CDP-diacylglycerol---serine O-phosphatidyltransferase: pssA (K0I31_10145); CDP-diacylglycerol---serine O-phosphatidyltransferase: pssA (K0I31_15370).
* Phosphatidylserine <=> Phosphatidylethanolamine. Phosphatidylserine <=> Phosphatidylethanolamine + CO2 (R02055, EC 4.1.1.65). Catalysed by phosphatidylserine decarboxylase: asd (K0I31_02815).
